Triacylglycerol Degradation TG(18:3(9Z,12Z,15Z)/18:3(9Z,12Z,15Z)/18:2(9Z,12Z)) (SMP0013405, PW014269)

Organism: Arabidopsis thaliana
Category: Metabolite Pathway / Metabolic

Summary:
In higher plants, the primary seed storage reserve is triacylglycerol rather than carbohydrates. Thus, triacylglycerol degradation is an important pathway from which plants obtain energy for growth. First, triacylglycerol lipase, an enzyme localized to the oil body (storage vacuole) membrane, catalyzes the conversion of a triglyceride into a 1,2-diglyceride. Second, the predicted enzyme diglyceride lipase (coloured orange in the image) is theorized to catalyze the conversion of a 1,2-diglyceride iinto a 2-acylglycerol. Third, a 2-acylglycerol is spontaneously converted into a 1-monoglyceride. Fourth, acylhydrolase catalyzes the conversion of a 1-monoglyceride into glycerol. Fifth, glycerol kinase catalyzes the conversion of glycerol into glycerol 3-phosphate. Sixth, glycerol-3-phosphate dehydrogenase (coloured dark green in the image), localized to the mitochondrial inner membrane, catalyzes the conversion of glycerol 3-phosphate into glycerone phosphate.

Reactions and transport:
1. Water + TG(18:3(9Z,12Z,15Z)/18:3(9Z,12Z,15Z)/18:2(9Z,12Z)) => Linoleic acid + Hydrogen Ion + DG(18:3(9Z,12Z,15Z)/18:3(9Z,12Z,15Z)/0:0); enzyme: triacylglycerol lipase (SDP1); EC 3.1.1.3
2. Water + DG(18:3(9Z,12Z,15Z)/18:3(9Z,12Z,15Z)/0:0) => Alpha-Linolenic acid + MG(0:0/18:3(9Z,12Z,15Z)/0:0) + Hydrogen Ion; enzyme: diglyceride lipase (?); EC 3.1.1.34/3.1.1.79
3. MG(0:0/18:3(9Z,12Z,15Z)/0:0) => MG(18:3(9Z,12Z,15Z)/0:0/0:0); spontaneous
4. Water + MG(18:3(9Z,12Z,15Z)/0:0/0:0) => Glycerol + Alpha-Linolenic acid + Hydrogen Ion; enzyme: acylhydrolase (DSEL); EC 3.1.1.23
5. Glycerol + Adenosine triphosphate <=> Adenosine diphosphate + Hydrogen Ion + Glycerol 3-phosphate; enzyme: glycerol kinase (NHO1); EC 2.7.1.30
6. Transport: Glycerol 3-phosphate [Cytosol] => Glycerol 3-phosphate [Mitochondrial Inner Membrane]; transporter: glycerol 3-phosphate transporter (?)
7. Glycerol 3-phosphate + an electron-transfer quinone => Glycerone phosphate + electron-transfer quinol; enzyme: glycerol-3-phosphate dehydrogenase (SDP6); EC 1.1.5.3

Linked pathways:
diacylglycerol and triacylglycerol biosynthesis via TG(18:3(9Z,12Z,15Z)/18:3(9Z,12Z,15Z)/18:2(9Z,12Z))

Proteins:
glycerol kinase (NHO1, Q9M8L4); acylhydrolase (DSEL, O49523); glycerol 3-phosphate transporter (?, Z0Z000); glycerol-3-phosphate dehydrogenase (SDP6, Q9SS48); diglyceride lipase (?, Z0Z000); triacylglycerol lipase (SDP1, Q9LZA6)

Metabolites:
Adenosine diphosphate; Adenosine triphosphate; Alpha-Linolenic acid; DG(18:3(9Z,12Z,15Z)/18:3(9Z,12Z,15Z)/0:0); Glycerol; Glycerol 3-phosphate; Glycerone phosphate; Hydrogen Ion; Linoleic acid; MG(0:0/18:3(9Z,12Z,15Z)/0:0); MG(18:3(9Z,12Z,15Z)/0:0/0:0); TG(18:3(9Z,12Z,15Z)/18:3(9Z,12Z,15Z)/18:2(9Z,12Z)); Water; an electron-transfer quinone; electron-transfer quinol

References:
PMID 22303259, PMID 21477884, PMID 14756771, PMID 12586344, PMID 11130712, PMID 27862469, PMID 11130713